Galactose metabolism in Streptococcus agalactiae GB00112
Subsystem of AGORA2 Streptococcus agalactiae GB00112, a genome-scale metabolic model of Streptococcus agalactiae GB00112, version 2.01. It holds 9 reactions and 10 genes.

reaction | equation | compartment | EC | gene rule | PMID
DDPGALA: 2-dehydro-3-deoxy-6-phosphogalactonate aldolase | 2-Dehydro-3-deoxy-D-galactonate 6-phosphate ⇌ Glyceraldehyde 3-phosphate + Pyruvate | cytosol | 4.1.2.21 | WP_000358072.1 or GB112_RS115565 | -
TGBPA: Tagatose-bisphosphate aldolase | D-Tagatose 1,6-biphosphate ⇌ Dihydroxyacetone phosphate + Glyceraldehyde 3-phosphate | cytosol | 4.1.2.40 | GB112_RS116270 | -
GAL6PI: galactose-6-phosphate isomerase | 6-Phospho-D-galactose ⇌ D-Tagatose 6-phosphate | cytosol | 5.3.1.26 | GB112_RS09340 or GB112_RS119980 | -
GALK: Galactokinase | ATP + D-Galactose → ADP + D-galactopyranose 1-phosphate + H+ | cytosol | 2.7.1.6 | - | -
GALT: Galactose-1-Phosphate Uridylyltransferase | D-galactopyranose 1-phosphate + H+ + UTP ⇌ Diphosphate + UDP-D-galactose(2-) | cytosol | 2.7.7.10, 2.7.7.64 | GB112_RS112270 | -
UDPG4E: UDPglucose 4-Epimerase | UDPglucose ⇌ UDP-D-galactose(2-) | cytosol | 5.1.3.2 | GB112_RS116245 | -
UGLT: UDPglucose-Hexose-1-Phosphate Uridylyltransferase | D-galactopyranose 1-phosphate + UDPglucose ⇌ D-Glucose 1-phosphate + UDP-D-galactose(2-) | cytosol | 2.7.7.12 | - | -
GALU: UTP-Glucose-1-Phosphate Uridylyltransferase | D-Glucose 1-phosphate + H+ + UTP ⇌ Diphosphate + UDPglucose | cytosol | 2.7.7.9 | GB112_RS113520 or galU [WP_000868271.1] | -
LHAH: 1,4-Lactone hydroxyacylhydrolase | 1,4-Lactone + H2O ⇌ 4-Hydroxyacid + H+ | cytosol | - | WP_000240199.1 | -